# Glycerophospholipid metabolism - Burkholderia thailandensis 2002721643
KEGG pathway bthl00564
Organism: Burkholderia thailandensis 2002721643 (Prokaryotes > Bacteria > Betaproteobacteria > Burkholderia)
Genes are placed on KEGG's reference pathway by orthology. The organism may not use every step.
Class: Metabolism > Lipid metabolism

[Phosphatidylcholine (PC) biosynthesis, PE => PC (module M00091, complete in this genome)]
1. Phosphatidylethanolamine => Phosphatidyl-N-methylethanolamine. S-Adenosyl-L-methionine + Phosphatidylethanolamine <=> S-Adenosyl-L-homocysteine + Phosphatidyl-N-methylethanolamine (R02056, EC 2.1.1.17). Catalysed by phosphatidylethanolamine/phosphatidyl-N-methylethanolamine N-methyltransferase: BG87_1527.
2. Phosphatidyl-N-methylethanolamine => Phosphatidyl-N-dimethylethanolamine. S-Adenosyl-L-methionine + Phosphatidyl-N-methylethanolamine <=> S-Adenosyl-L-homocysteine + Phosphatidyl-N-dimethylethanolamine (R03424, EC 2.1.1.71). Catalysed by phosphatidylethanolamine/phosphatidyl-N-methylethanolamine N-methyltransferase: BG87_1527.
3. Phosphatidyl-N-dimethylethanolamine => Phosphatidylcholine. S-Adenosyl-L-methionine + Phosphatidyl-N-dimethylethanolamine <=> S-Adenosyl-L-homocysteine + Phosphatidylcholine (R01320, EC 2.1.1.71). Catalysed by phosphatidylethanolamine/phosphatidyl-N-methylethanolamine N-methyltransferase: BG87_1527.

[Phosphatidylethanolamine (PE) biosynthesis, PA => PS => PE (module M00093, complete in this genome)]
1. Phosphatidate => CDP-diacylglycerol. CTP + Phosphatidate <=> Diphosphate + CDP-diacylglycerol (R01799, EC 2.7.7.41). Catalysed by phosphatidate cytidylyltransferase: BG87_1941.
2. CDP-diacylglycerol => Phosphatidylserine. CDP-diacylglycerol + L-Serine <=> CMP + Phosphatidylserine (R01800, EC 2.7.8.8). Catalysed by CDP-diacylglycerol---serine O-phosphatidyltransferase: pssA (BG87_2843).
3. Phosphatidylserine => Phosphatidylethanolamine. Phosphatidylserine <=> Phosphatidylethanolamine + CO2 (R02055, EC 4.1.1.65). Catalysed by phosphatidylserine decarboxylase: BG87_2844.

[Further reactions]
* 1,2-Diacyl-sn-glycerol => Phosphatidate. ATP + 1,2-Diacyl-sn-glycerol <=> ADP + Phosphatidate (R02240, EC 2.7.1.107). Catalysed by diacylglycerol kinase (ATP): BG87_2854.
* Phosphatidylcholine => Choline phosphate + 1,2-Diacyl-sn-glycerol. Phosphatidylcholine + H2O <=> 1,2-Diacyl-sn-glycerol + Choline phosphate (R01312, EC 3.1.4.3). Catalysed by phospholipase C: BG87_1666, BG87_225, BG87_3850, BG87_4382, BG87_5200.
* sn-Glycero-3-phosphocholine => sn-Glycerol 3-phosphate + Choline. sn-Glycero-3-phosphocholine + H2O <=> Choline + sn-Glycerol 3-phosphate (R01030, EC 3.1.4.46). Catalysed by glycerophosphoryl diester phosphodiesterase: BG87_1314, BG87_870.
* sn-Glycerol 3-phosphate <=> Glycerone phosphate. sn-Glycerol 3-phosphate + NAD+ <=> Glycerone phosphate + NADH + H+ (R00842, EC 1.1.1.94). Catalysed by glycerol-3-phosphate dehydrogenase (NAD(P)+): BG87_123.
* 1-Acyl-sn-glycerol 3-phosphate => Phosphatidate. Phosphatidate + CoA <=> 1-Acyl-sn-glycerol 3-phosphate + Acyl-CoA (R02241, EC 2.3.1.51). Catalysed by 1-acyl-sn-glycerol-3-phosphate acyltransferase: BG87_1366, BG87_3311.
* sn-Glycerol 3-phosphate <=> Glycerone phosphate. sn-Glycerol 3-phosphate + NADP+ <=> Glycerone phosphate + NADPH + H+ (R00844, EC 1.1.1.94). Catalysed by glycerol-3-phosphate dehydrogenase (NAD(P)+): BG87_123.
* sn-Glycerol 3-phosphate <=> Glycerone phosphate. sn-Glycerol 3-phosphate + FAD <=> Glycerone phosphate + FADH2 (R00848, EC 1.1.5.3). Catalysed by glycerol-3-phosphate dehydrogenase: BG87_3294.
* sn-Glycerol 3-phosphate => 1-Acyl-sn-glycerol 3-phosphate. Acyl phosphate + sn-Glycerol 3-phosphate <=> 1-Acyl-sn-glycerol 3-phosphate + Orthophosphate (R12241, EC 2.3.1.275). Catalysed by acyl phosphate:glycerol-3-phosphate acyltransferase: plsY (BG87_3167).
* Phosphatidylethanolamine => Ethanolamine phosphate + 1,2-Diacyl-sn-glycerol. Phosphatidylethanolamine + H2O <=> 1,2-Diacyl-sn-glycerol + Ethanolamine phosphate (R02052, EC 3.1.4.3). Catalysed by phospholipase C: BG87_1666, BG87_225, BG87_3850, BG87_4382, BG87_5200.
* Ethanolamine <=> Acetaldehyde. Ethanolamine <=> Acetaldehyde + Ammonia (R00749, EC 4.3.1.7). Catalysed by ethanolamine ammonia-lyase large subunit: BG87_601; ethanolamine ammonia-lyase small subunit: BG87_602.
* sn-Glycero-3-phosphoethanolamine => Ethanolamine + sn-Glycerol 3-phosphate. sn-Glycero-3-phosphoethanolamine + H2O <=> Ethanolamine + sn-Glycerol 3-phosphate (R01470, EC 3.1.4.46). Catalysed by glycerophosphoryl diester phosphodiesterase: BG87_1314, BG87_870.
* CDP-diacylglycerol => Phosphatidylglycerophosphate. CDP-diacylglycerol + sn-Glycerol 3-phosphate <=> CMP + Phosphatidylglycerophosphate (R01801, EC 2.7.8.5). Catalysed by CDP-diacylglycerol---glycerol-3-phosphate 3-phosphatidyltransferase: pgsA (BG87_1638).
* Phosphatidylglycerophosphate => Phosphatidylglycerol. Phosphatidylglycerophosphate + H2O <=> Phosphatidylglycerol + Orthophosphate (R02029, EC 3.1.3.27). Catalysed by phosphatidylglycerophosphatase A: BG87_1078.
* Phosphatidylglycerol => 1,2-Diacyl-sn-glycerol + 1,2-Diacyl-sn-glycerol. Phosphatidylglycerol + H2O <=> 1,2-Diacyl-sn-glycerol + sn-Glycerol 3-phosphate (R02027, EC 3.1.4.3). Catalysed by phospholipase C: BG87_1666, BG87_225, BG87_3850, BG87_4382, BG87_5200.
* Phosphatidylglycerol => Cardiolipin. 2 Phosphatidylglycerol <=> Cardiolipin + Glycerol (R07390, EC 2.7.8.-). Catalysed by cardiolipin synthase A/B: cls (BG87_1921), BG87_3330.
* Phosphatidylglycerol => Cardiolipin. Phosphatidylglycerol + Phosphatidylethanolamine <=> Cardiolipin + Ethanolamine (R11062, EC 2.7.8.-). Catalysed by cardiolipin synthase C: BG87_5618.

[Modules complete in this genome]
* Phosphatidylcholine (PC) biosynthesis, PE => PC (M00091)
* Phosphatidylethanolamine (PE) biosynthesis, PA => PS => PE (M00093)
